Threonine and Lysine Metabolism in an organism or community that the file does not name
Subsystem of SRR9220540.asm1 (Gibbons-Lab/2021_microbiome_course_data), a genome-scale metabolic model of an organism or community that the file does not name. It holds 18 reactions and 43 genes.
The model file names no subsystems; reactions are grouped by the subsystem or pathway that their identifiers have in BiGG, VMH, KEGG or MetaCyc, so a group may be only a fragment of its pathway.

- Aminoacetone + H+ + Nicotinamide adenine dinucleotide - reduced ⇌ 1-Aminopropan-2-ol + Nicotinamide adenine dinucleotide in the cytosol. Aminopropanol dehydrogenase reversible (EC 1.1.1.75, 2.3.1.37), encoded by k141_53_50.
- L-Aspartate + ATP ⇌ 4-Phospho-L-aspartate + ADP in the cytosol. Aspartate kinase (EC 2.7.2.4), encoded by k141_1040_4 or k141_1061_9 or k141_118_10 or k141_1624_2 or k141_53_43.
- L-Aspartate 4-semialdehyde + Nicotinamide adenine dinucleotide phosphate + Phosphate ⇌ 4-Phospho-L-aspartate + H+ + Nicotinamide adenine dinucleotide phosphate - reduced in the cytosol. Aspartate-semialdehyde dehydrogenase (EC 1.2.1.11), encoded by k141_143_10 or k141_1584_92.
- L-Allo-threonine + Nicotinamide adenine dinucleotide phosphate ⇌ L-2-Amino-3-oxobutanoate + H+ + Nicotinamide adenine dinucleotide phosphate - reduced in the cytosol. L-allo-threonine dehydrogenase (EC 1.1.1.381), encoded by k141_755_1 or k141_990_36.
- L-Homoserine + Nicotinamide adenine dinucleotide phosphate ⇌ L-Aspartate 4-semialdehyde + H+ + Nicotinamide adenine dinucleotide phosphate - reduced in the cytosol. Homoserine dehydrogenase (NADPH) (EC 1.1.1.3), encoded by k141_1040_4 or k141_1061_9 or k141_53_43.
- L-Aspartate 4-semialdehyde + Pyruvate → 2,3-Dihydrodipicolinate + 2 H2O + H+ in the cytosol. Dihydrodipicolinate synthase, encoded by k141_1134_20 or k141_1736_12.
- 2,3-Dihydrodipicolinate + H+ + Nicotinamide adenine dinucleotide phosphate - reduced → Nicotinamide adenine dinucleotide phosphate + 2,3,4,5-Tetrahydrodipicolinate in the cytosol. Dihydrodipicolinate reductase (NADPH) (EC 1.3.1.26), encoded by k141_2274_80 or k141_848_1.
- H2O + Succinyl-CoA + 2,3,4,5-Tetrahydrodipicolinate → Coenzyme A + N-Succinyl-2-L-amino-6-oxoheptanedioate in the cytosol. Tetrahydrodipicolinate succinylase (EC 2.3.1.117), encoded by k141_116_31 or k141_1483_15 or k141_1634_4 or k141_519_5.
- 2-Oxoglutarate + N-Succinyl-LL-2,6-diaminoheptanedioate ⇌ L-Glutamate + N-Succinyl-2-L-amino-6-oxoheptanedioate in the cytosol. Succinyldiaminopimelate transaminase (EC 2.6.1.17), encoded by k141_1465_28 or k141_1519_5 or k141_1584_22 or k141_168_3 or k141_204_55 or k141_2117_54 or k141_444_5 or k141_835_28.
- ATP + L-Homoserine → ADP + H+ + O-Phospho-L-homoserine in the cytosol. Homoserine kinase (EC 2.7.1.39), encoded by k141_1061_8 or k141_185_2.
- H2O + O-Phospho-L-homoserine → Phosphate + L-Threonine in the cytosol. Threonine synthase (EC 4.2.3.1), encoded by k141_1061_7 or k141_1263_1 or k141_185_1.
- L-Threonine → Acetaldehyde + Glycine in the cytosol. Threonine aldolase (EC 4.1.2.48, 4.1.2.5), encoded by k141_1333_6 or k141_2301_33.
- H2O + L-Threonine O-3-phosphate → Phosphate + L-Threonine in the periplasm. Phospho-L-threonine phosphatase (periplasmic) (EC 3.1.3), encoded by k141_1997_37 or k141_463_17.
- H2O + N-Succinyl-LL-2,6-diaminoheptanedioate → LL-2,6-Diaminoheptanedioate + Succinate in the cytosol. Succinyl-diaminopimelate desuccinylase (EC 3.5.1.18), encoded by k141_1134_13.
- LL-2,6-Diaminoheptanedioate ⇌ Meso-2,6-Diaminoheptanedioate in the cytosol. Diaminopimelate epimerase (EC 5.1.1.7), encoded by k141_2166_5 or k141_491_42.
- Meso-2,6-Diaminoheptanedioate + H+ → CO2 + L-Lysine in the cytosol. Diaminopimelate decarboxylase (EC 4.1.1.20), encoded by k141_1476_1 or k141_2271_33.
- H+ + L-Lysine → 1,5-Diaminopentane + CO2 in the cytosol. Lysine decarboxylase (EC 4.1.1.18), encoded by k141_1371_1 or k141_158_68 or k141_158_83.
- L-Allo-threonine → Acetaldehyde + Glycine in the cytosol. L-allo-Threonine Aldolase, encoded by k141_1333_6 or k141_2301_33.